Vitamin A metabolism in Helicobacter pylori HP250AFii
Subsystem of AGORA2 Helicobacter pylori HP250AFii, a genome-scale metabolic model of Helicobacter pylori HP250AFii, version 2.01. It holds 4 reactions and 6 genes.
Reactions are grouped by the subsystem they have in other AGORA2 strains.

- NAD+ + All-trans-Retinol ⇌ H+ + NADH + All-trans-Retinal in the cytoplasm. Retinol Dehydrogenase (All-Trans) (EC 1.1.1.1, 1.1.1.105), encoded by WP_025448456.1 or HMPREF1438_RS07570 or HMPREF1438_RS05960.
- All-trans-Retinol ⇌ 11-cis-retinol in the cytoplasm. Retinol Isomerase (11-Cis) (EC 5.2.1.7), encoded by WP_001949762.1.
- Palmitoyl-CoA (n-C16:0CoA) + 11-cis-retinol ⇌ 11-Cis-Retinyl-Palmitate + CoA in the cytoplasm. Long-Chain-Alcohol O-Fatty-Acyltransferase (EC 2.3.1.75, 2.3.1.76, 2.3.1.135), encoded by WP_025448429.1 or HMPREF1438_RS02375.
- Acyl coenzyme A + All-trans-Retinol ⇌ Retinyl Ester + CoA + H+ in the cytoplasm. Acyl-CoA:retinol O-acyltransferase, encoded by WP_025448429.1 or HMPREF1438_RS02375.

Genes: WP_025448429.1, HMPREF1438_RS02375, WP_025448456.1, HMPREF1438_RS07570, HMPREF1438_RS05960, WP_001949762.1